One subsystem of 1382923.3 (emmamglass/PATHGENN), a genome-scale metabolic model of Helicobacter pylori oki154: 10 reactions and 9 genes.
The model file names no subsystems; reactions are grouped by the subsystem or pathway that their identifiers have in BiGG, VMH, KEGG or MetaCyc, so a group may be only a fragment of its pathway.
The model names genes by KEGG entries, such as hpye:HPOKI154_07215. These are probably homologs, not this organism's own genes.

1. Cdp-Me Kinase, EC 2.7.1.148
   4--cytidine5-diphospho-2-C-methyl-D-erythritol + ATP <-> 2-phospho-4--cytidine5-diphospho-2-C-methyl-D-erythritol + ADP + H+  (cytosol)
   Genes: hpye:HPOKI154_07215

2. 1-Deoxy-D-xylulose-5-phosphate isomeroreductase, EC 1.1.1.267
   2-C-methyl-D-erythritol4-phosphate + NADP <-> 1-deoxy-D-xylulose5-phosphate + NADPH + H+  (cytosol)
   Genes: hpye:HPOKI154_01180

3. (E)-4-hydroxy-3-methylbut-2-en-1-yl-diphosphate:oxidized ferredoxin, EC 1.17.7.1
   2-C-methyl-D-erythritol2-4-cyclodiphosphate + 2 H+ + 2 Reducedferredoxin <-> 1-Hydroxy-2-methyl-2-butenyl 4-diphosphate + H2O + 2 Oxidizedferredoxin  (cytosol)
   Genes: hpye:HPOKI154_03200

4. (E)-4-hydroxy-3-methylbut-2-en-1-yl diphosphate reductase, EC 1.17.1.2
   NADH + H+ + 1-Hydroxy-2-methyl-2-butenyl 4-diphosphate -> DMAPP + H2O + NAD  (cytosol)
   Genes: piv:NCTC13079_00754 or hpu:HPCU_05340

5. (2E,6E)-farnesyl diphosphate synthetase, EC 2.5.1.1
   Isopentenyldiphosphate + DMAPP -> PPi + H+ + Geranyldiphosphate  (cytosol)
   Genes: hpye:HPOKI154_04720

6. (2E,6E)-farnesyl diphosphate synthase, EC 2.5.1.10
   Geranyldiphosphate + Isopentenyldiphosphate -> PPi + H+ + Farnesyldiphosphate  (cytosol)
   Genes: hpye:HPOKI154_04720

7. (2E,6E)-Farnesyl-Diphosphate:Isopentenyl-Diphosphate Farnesyltranstransferase (Adding 5 Isopentenyl Units), EC 2.5.1.90
   Farnesyldiphosphate + 5 Isopentenyldiphosphate -> 5 PPi + 5 H+ + Farnesylfarnesylgeraniol  (cytosol)
   Genes: hpye:HPOKI154_01320

8. (E)-4-hydroxy-3-methylbut-2-en-1-yl diphosphate reductase, EC 1.17.1.2
   NADPH + H+ + 1-Hydroxy-2-methyl-2-butenyl 4-diphosphate -> H2O + NADP + Isopentenyldiphosphate  (cytosol)
   Genes: piv:NCTC13079_00754 or hpu:HPCU_05340

9. Di-Trans,Poly-Cis-Decaprenyl-Diphosphate:Isopentenyl-Diphosphate, EC 2.5.1.31
   7 Isopentenyldiphosphate + trans,trans,cis-Geranylgeranyl diphosphate -> Bactoprenyl diphosphate + 7 PPi + 7 H+  (cytosol)
   Genes: hpye:HPOKI154_06145

10. 2-C-methyl-D-erythritol 2,4-cyclodiphosphate synthase, EC 4.6.1.12
   CMP + 2-C-methyl-D-erythritol2-4-cyclodiphosphate -> 2-phospho-4--cytidine5-diphospho-2-C-methyl-D-erythritol  (cytosol)
   Genes: hpye:HPOKI154_02250

Subsystem: Terpenoid backbone biosynthesis